A KEGG organism pathway
Organism: Gallaecimonas pentaromativorans 10A
The steps and any description are KEGG's general ones. This genome's genes are matched to them by orthology.
Only part of this genome's gene assignments is listed here.

## Reactions
- Acetyl-CoA <=> Malonyl-CoA. ATP + Acetyl-CoA + HCO3- <=> ADP + Orthophosphate + Malonyl-CoA (R00742, EC 6.4.1.2). Catalysed by acetyl-CoA carboxylase, biotin carboxylase subunit: accC (AAHF08_18385).
- Acetoacetyl-CoA <=> Acetyl-CoA. 2 Acetyl-CoA <=> CoA + Acetoacetyl-CoA (R00238, EC 2.3.1.16). Catalysed by acetyl-CoA acyltransferase: fadA (AAHF08_00055).
- Succinate <=> Succinyl-CoA. ATP + Succinate + CoA <=> ADP + Orthophosphate + Succinyl-CoA (R00405, EC 6.2.1.5). Catalysed by succinyl-CoA synthetase alpha subunit: sucD (AAHF08_11170); succinyl-CoA synthetase beta subunit: sucC (AAHF08_11175).
- Isocitrate <=> cis-Aconitate. Isocitrate <=> cis-Aconitate + H2O (R01900, EC 4.2.1.3). Catalysed by aconitate hydratase 2 / 2-methylisocitrate dehydratase: acnB (AAHF08_17295).
- cis-Aconitate <=> Citrate. Citrate <=> cis-Aconitate + H2O (R01325, EC 4.2.1.3). Catalysed by aconitate hydratase 2 / 2-methylisocitrate dehydratase: acnB.
- 3-Oxoadipyl-CoA <=> Succinyl-CoA. Succinyl-CoA + Acetyl-CoA <=> CoA + 3-Oxoadipyl-CoA (R00829, EC 2.3.1.16). Catalysed by acetyl-CoA acyltransferase: fadA.
- Acetate <=> Acetyl-CoA. ATP + Acetate + CoA <=> AMP + Diphosphate + Acetyl-CoA (R00235, EC 6.2.1.1). Catalysed by acetyl-CoA synthetase: acs (AAHF08_09860).
- L-Aspartate <=> 4-Phospho-L-aspartate. ATP + L-Aspartate <=> ADP + 4-Phospho-L-aspartate (R00480, EC 2.7.2.4). Catalysed by bifunctional aspartokinase / homoserine dehydrogenase 1: thrA (AAHF08_09840).
- (Z)-But-2-ene-1,2,3-tricarboxylate <=> (2S,3R)-3-Hydroxybutane-1,2,3-tricarboxylate. (2S,3R)-3-Hydroxybutane-1,2,3-tricarboxylate <=> (Z)-But-2-ene-1,2,3-tricarboxylate + H2O (R04425, EC 4.2.1.99). Catalysed by aconitate hydratase 2 / 2-methylisocitrate dehydratase: acnB.
- Pyruvate <=> Phosphoenolpyruvate. ATP + Pyruvate <=> ADP + Phosphoenolpyruvate (R00200, EC 2.7.1.40). Catalysed by pyruvate kinase: pyk (AAHF08_09145).
- Pyruvate <=> Acetyl-CoA. Pyruvate + CoA + NAD+ <=> Acetyl-CoA + CO2 + NADH + H+ (R00209, EC 1.2.1.104). Catalysed by dihydrolipoyl dehydrogenase: lpdA (AAHF08_17335).
- 2-Oxoglutarate <=> Succinyl-CoA. 2-Oxoglutarate + CoA + NAD+ <=> Succinyl-CoA + CO2 + NADH + H+ (R08549, EC 1.2.1.105). Catalysed by dihydrolipoyl dehydrogenase: lpdA.
- L-Glutamate <=> L-Glutamyl-tRNA(Glu). tRNA(Glu) + L-Glutamate + ATP <=> L-Glutamyl-tRNA(Glu) + Diphosphate + AMP (R05578, EC 6.1.1.17). Catalysed by glutamyl-tRNA synthetase: gltX (AAHF08_06895).
- L-Glutamyl-tRNA(Glu) <=> (S)-4-Amino-5-oxopentanoate. L-Glutamyl-tRNA(Glu) + NADPH + H+ <=> (S)-4-Amino-5-oxopentanoate + tRNA(Glu) + NADP+ (R04109, EC 1.2.1.70). Catalysed by glutamyl-tRNA reductase: hemA (AAHF08_05330).
- Isocitrate <=> Glyoxylate. Isocitrate <=> Succinate + Glyoxylate (R00479, EC 4.1.3.1). Catalysed by isocitrate/methylisocitrate lyase: aceA (AAHF08_04760).
- 4-Maleylacetoacetate <=> 4-Fumarylacetoacetate (R03181, EC 5.2.1.2). Catalysed by maleylacetoacetate isomerase: maiA (AAHF08_07880).
- 3-Oxopimeloyl-CoA <=> Glutaryl-CoA. 3-Oxopimeloyl-CoA + CoA <=> Glutaryl-CoA + Acetyl-CoA (R05586, EC 2.3.1.16). Catalysed by acetyl-CoA acyltransferase: fadA.
- D-Glucose 1-phosphate <=> alpha-D-Glucose 6-phosphate (R00959, EC 5.4.2.2). Catalysed by phosphoglucomutase: pgm (AAHF08_08610).
- L-Homoserine <=> L-Aspartate 4-semialdehyde. L-Homoserine + NAD+ <=> L-Aspartate 4-semialdehyde + NADH + H+ (R01773, EC 1.1.1.3). Catalysed by bifunctional aspartokinase / homoserine dehydrogenase 1: thrA.
- L-Homoserine <=> L-Aspartate 4-semialdehyde. L-Homoserine + NADP+ <=> L-Aspartate 4-semialdehyde + NADPH + H+ (R01775, EC 1.1.1.3). Catalysed by bifunctional aspartokinase / homoserine dehydrogenase 1: thrA.
- 7-Methyl-3-oxo-6-octenoyl-CoA <=> 5-Methylhex-4-enoyl-CoA + Acetyl-CoA. 7-Methyl-3-oxo-6-octenoyl-CoA + CoA <=> 5-Methylhex-4-enoyl-CoA + Acetyl-CoA (R08091, EC 2.3.1.16). Catalysed by acetyl-CoA acyltransferase: fadA.
- 5-Methyl-3-oxo-4-hexenoyl-CoA <=> 3-Methylcrotonyl-CoA. 5-Methyl-3-oxo-4-hexenoyl-CoA + CoA <=> 3-Methylcrotonyl-CoA + Acetyl-CoA (R08095, EC 2.3.1.16). Catalysed by acetyl-CoA acyltransferase: fadA.
- 2,3,4,5-Tetrahydrodipicolinate <=> (2S,4S)-4-Hydroxy-2,3,4,5-tetrahydrodipicolinate. 2,3,4,5-Tetrahydrodipicolinate + NAD+ + H2O <=> (2S,4S)-4-Hydroxy-2,3,4,5-tetrahydrodipicolinate + NADH + H+ (R04198, EC 1.17.1.8). Catalysed by 4-hydroxy-tetrahydrodipicolinate reductase: dapB (AAHF08_13710).
- 2,3,4,5-Tetrahydrodipicolinate <=> (2S,4S)-4-Hydroxy-2,3,4,5-tetrahydrodipicolinate. 2,3,4,5-Tetrahydrodipicolinate + NADP+ + H2O <=> (2S,4S)-4-Hydroxy-2,3,4,5-tetrahydrodipicolinate + NADPH + H+ (R04199, EC 1.17.1.8). Catalysed by 4-hydroxy-tetrahydrodipicolinate reductase: dapB.
- 2,3,4,5-Tetrahydrodipicolinate <=> N-Succinyl-2-L-amino-6-oxoheptanedioate. Succinyl-CoA + 2,3,4,5-Tetrahydrodipicolinate + H2O <=> CoA + N-Succinyl-2-L-amino-6-oxoheptanedioate (R04365, EC 2.3.1.117). Catalysed by 2,3,4,5-tetrahydropyridine-2,6-dicarboxylate N-succinyltransferase: dapD (AAHF08_05740).
- Benzoylacetyl-CoA <=> Benzoyl-CoA. Benzoylacetyl-CoA + CoA <=> Benzoyl-CoA + Acetyl-CoA (R05506, EC 2.3.1.16). Catalysed by acetyl-CoA acyltransferase: fadA.
- 3,24-Dioxocholest-4-en-26-oyl-CoA <=> 3-Oxochol-4-en-24-oyl-CoA. 3,24-Dioxocholest-4-en-26-oyl-CoA + CoA <=> 3-Oxochol-4-en-24-oyl-CoA + Propanoyl-CoA (R13467, EC 2.3.1.16). Catalysed by acetyl-CoA acyltransferase: fadA.
- 3,22-Dioxochol-4-en-24-oyl-CoA <=> 3-Oxopregnene-20-carboxyl-CoA. 3,22-Dioxochol-4-en-24-oyl-CoA + CoA <=> 3-Oxopregnene-20-carboxyl-CoA + Acetyl-CoA (R13471, EC 2.3.1.16). Catalysed by acetyl-CoA acyltransferase: fadA.
- 3-[(3aS,4S,5R,7aS)-5-Hydroxy-7a-methyl-1-oxooctahydro-1H-inden-4-yl]-3-oxopropanoyl-CoA <=> (3aS,4S,5R,7aS)-5-Hydroxy-7a-methyl-1-oxooctahydro-1H-indene-4-carboxyl-CoA + Acetyl-CoA. 3-[(3aS,4S,5R,7aS)-5-Hydroxy-7a-methyl-1-oxooctahydro-1H-inden-4-yl]-3-oxopropanoyl-CoA + CoA <=> (3aS,4S,5R,7aS)-5-Hydroxy-7a-methyl-1-oxooctahydro-1H-indene-4-carboxyl-CoA + Acetyl-CoA (R13479, EC 2.3.1.16). Catalysed by acetyl-CoA acyltransferase: fadA.
- 9-Carboxy-6-methyl-3,7-dioxononanoyl-CoA <=> 7-Carboxy-4-methyl-5-oxoheptanoyl-CoA. 9-Carboxy-6-methyl-3,7-dioxononanoyl-CoA + CoA <=> 7-Carboxy-4-methyl-5-oxoheptanoyl-CoA + Acetyl-CoA (R13483, EC 2.3.1.16). Catalysed by acetyl-CoA acyltransferase: fadA.

## Other genes on the map
- fdx (AAHF08_04890): ferredoxin, 2Fe-2S [K04755]

This pathway is Microbial metabolism in diverse environments - Gallaecimonas pentaromativorans 10A.
KEGG pathway gpm01120
Class: Pathway map
